# Cardiolipin Biosynthesis CL(13:0/a-13:0/i-21:0/a-25:0) (SMP0196431)

Organism: Homo sapiens
Category: Metabolite Pathway / Metabolic

## Summary
Cardiolipin (CL) is an important component of the inner mitochondrial membrane where it constitutes about 20% of the total lipid composition. It is essential for the optimal function of numerous enzymes that are involved in mitochondrial energy metabolism (Wikipedia). Cardiolipin biosynthesis occurs mainly in the mitochondria, but there also exists an alternative synthesis route for CDP-diacylglycerol that takes place in the endoplasmic reticulum. This second route may supplement this pathway. All membrane-localized enzymes are coloured dark green in the image. First, dihydroxyacetone phosphate (or glycerone phosphate) from glycolysis is used by the cytosolic enzyme glycerol-3-phosphate dehydrogenase [NAD(+)] to synthesize sn-glycerol 3-phosphate. Second, the mitochondrial outer membrane enzyme glycerol-3-phosphate acyltransferase esterifies an acyl-group to the sn-1 position of sn-glycerol 3-phosphate to form 1-acyl-sn-glycerol 3-phosphate (lysophosphatidic acid or LPA). Third, the enzyme 1-acyl-sn-glycerol-3-phosphate acyltransferase converts LPA into phosphatidic acid (PA or 1,2-diacyl-sn-glycerol 3-phosphate) by esterifying an acyl-group to the sn-2 position of the glycerol backbone. PA is then transferred to the inner mitochondrial membrane to continue cardiolipin synthesis. Fourth, magnesium-dependent phosphatidate cytidylyltransferase catalyzes the conversion of PA into CDP-diacylglycerol. Fifth, CDP-diacylglycerol--glycerol-3-phosphate 3-phosphatidyltransferase synthesizes phosphatidylglycerophosphate (PGP). Sixth, phosphatidylglycerophosphatase and protein-tyrosine phosphatase dephosphorylates PGP to form phosphatidylglycerol (PG). Last, cardiolipin synthase catalyzes the synthesis of cardiolipin by transferring a phosphatidyl group from a second CDP-diacylglycerol to PG. It requires a divalent metal cation cofactor.

## Reactions among these elements
1. Dihydroxyacetone phosphate + NADH => Glycerol 3-phosphate + NAD; catalysed by Glycerol-3-phosphate dehydrogenase [NAD(+)], cytoplasmic (GPD1)

## Proteins
Glycerol-3-phosphate dehydrogenase [NAD(+)], cytoplasmic (GPD1, P21695); 1-Acyl-sn-glycerol-3-phosphate acyltransferase epsilon (AGPAT5, Q9NUQ2); Phosphatidate cytidylyltransferase 2 (CDS2, O95674); CDP-diacylglycerol--glycerol-3-phosphate 3-phosphatidyltransferase, mitochondrial (PGS1, Q32NB8); Phosphatidylglycerophosphatase and protein-tyrosine phosphatase 1 (PTPMT1, Q8WUK0); Cardiolipin synthase (CRLS1, Q9UJA2); Glycerol-3-phosphate acyltransferase

## Genes in the diagram
GPAM

## Metabolites
Anteisotridecanoyl-CoA; CDP-DG(i-21:0/a-25:0); Coenzyme A; Cytidine monophosphate; Cytidine triphosphate; Dihydroxyacetone phosphate; Glycerol 3-phosphate; Hydrogen Ion; NAD; NADH; PG(16:0/16:0); Phosphate; Pyrophosphate; Tridecanoyl-CoA; Water

## References
PMID 16678169, PMID 21173190, PMID 22409430, PMID 16460752, PMID 24549054, PMID 7772607, PMID 14702039, PMID 17974005